Lactobacillus nasuensis JCM 17158 (Tjmoutinho/Lactobacillus): Fructose and mannose metabolism
Organism: Lacticaseibacillus nasuensis JCM 17158
6 reactions and 6 genes.
The model file names no subsystems; reactions are grouped by the subsystem or pathway that their identifiers have in BiGG, VMH, KEGG or MetaCyc, so a group may be only a fragment of its pathway.

reaction | equation | compartment | EC | gene rule | PMID
rxn02262_c: ATP:6-deoxy-L-galactose 1-phosphotransferase | ATP + L-Fucose <=> ADP + H+ + L-Fucose 1-phosphate | cytosol | 2.7.1.52 | 1291734_._4_._peg_._1189 | -
rxn00627_c: ATP:D-fructose 1-phosphotransferase | ATP + D-Fructose <=> ADP + H+ + D-fructose-1-phosphate | cytosol | 2.7.1.3 | 1291734_._4_._peg_._18 | -
rxn01492_c: ATP:D-fructose-1-phosphate 6-phosphotransferase | ATP + D-fructose-1-phosphate <=> ADP + H+ + D-fructose-1,6-bisphosphate | cytosol | 2.7.1.56 | 1291734_._4_._peg_._1189 or 1291734_._4_._peg_._1488 | -
rxn01870_c: D-Fructose 1-phosphate D-glyceraldehyde-3-phosphate-lyase | D-fructose-1-phosphate <=> Glycerone-phosphate + D-Glyceraldehyde | cytosol | 4.1.2.13 | 1291734_._4_._peg_._272 | -
rxn01621_c: L-Rhamnulose-1-phosphate lactaldehyde-lyase | L-Rhamnulose 1-phosphate <=> Glycerone-phosphate + L-Lactaldehyde | cytosol | 4.1.2.19 | 1291734_._4_._peg_._1884 | -
rxn01329_c: D-Mannose 6-phosphate 1,6-phosphomutase | D-mannose-6-phosphate <=> D-Mannose1-phosphate | cytosol | 5.4.2.8 | 1291734_._4_._peg_._1584 | -

Genes: 1291734_._4_._peg_._1189, 1291734_._4_._peg_._1488, 1291734_._4_._peg_._18, 1291734_._4_._peg_._272, 1291734_._4_._peg_._1884, 1291734_._4_._peg_._1584